Results_SteadyCom_auxotrophy (Riemer1818/cattlelyst_models_2021): Reactions with no subsystem (part 8 of 10)
Organism: an organism or community that the file does not name
2026 reactions and 1396 genes.

1442. Dihydrolipoamide NAD plus oxidoreductase
   NAD + Dihydrolipoamide <-> H plus + Lipoamide + NADH  (cytosol)
   Genes: fig|266.10.peg.4758 or fig|266.10.peg.4158 or fig|266.10.peg.1190

1443. R08185
   H2O + Lignoceroyl CoA <-> 2 H plus + CoA + tetracosanoate  (cytosol)
   Genes: fig|266.10.peg.2615

1444. L Histidinol NAD plus oxidoreductase
   H2O + 2 NAD + L Histidinol <-> 3 H plus + 2 NADH + L Histidine  (cytosol)
   Genes: fig|266.10.peg.1384

1445. R06935
   H2O + NAD + 4 Hydroxymethylsalicylaldehyde <-> 2 H plus + NADH + 4 Hydroxymethylsalicylate  (cytosol)
   Genes: fig|266.10.peg.2539

1446. Lysophospholipase L1 2 acylglycerophosphoglycerol n C14 0 periplasm
   H2O + 1 Acyl sn glycero 3 phosphoglycerol tetradecanoyl <-> H plus + Glycerophosphoglycerol + Myristic acid  (cytosol)
   Genes: fig|266.10.peg.1517

1447. ATP D Gluconate 6 phosphotransferase
   ATP + GLCN <-> H plus + ADP + 6 Phospho D gluconate  (cytosol)
   Genes: fig|266.10.peg.3775 or fig|266.10.peg.3775

1448. Thiosulfate thiol sulfurtransferase
   2 GSH + H2S2O3 <-> H plus + H2S + Sulfite + Oxidized glutathione  (cytosol)
   Genes: fig|266.10.peg.1337 or fig|266.10.peg.3998 or fig|266.10.peg.2037

1449. L Citrulline L aspartate ligase AMP forming
   ATP + L Aspartate + Citrulline <-> PPi + 2 H plus + AMP + L Argininosuccinate  (cytosol)
   Genes: fig|266.10.peg.1244

1450. Precorrin 8X 11 12 methylmutase
   3 H plus + Precorrin 8 <-> Hydrogenobyrinate  (cytosol)
   Genes: fig|266.10.peg.3579

1451. S-Adenosyl-L-methionine:1-precorrin-6Y C5,15-methyltransferase (C-12-decarboxylating)
   ATP + H2O + 2 L Glutamine + Hydrogenobyrinate -> 2 H plus + 2 ADP + 2 Phosphate + 2 L Glutamate + Hydrogenobyrinate diamide  (cytosol)

1452. glutamate racemase
   L Glutamate <-> D Glutamate  (cytosol)
   Genes: fig|266.10.peg.2047 or fig|266.10.peg.1352

1453. D glutamate hydro lyase cyclizing 5 oxo D proline forming
   D Glutamate <-> H2O + 5 Oxo D proline  (cytosol)
   Genes: fig|266.10.peg.1539

1454. UDP N acetylmuramoyl L alanine D glutamate ligaseADP forming
   ATP + D Glutamate + UDP N acetylmuramoyl L alanine -> H plus + ADP + Phosphate + UDP N acetylmuramoyl L alanyl D glutamate  (cytosol)
   Genes: unknown gene

1455. 3 Ureidoisobutyrate amidohydrolase
   2 H plus + H2O + 3 Ureidoisobutyrate -> CO2 + NH3 + 3 Aminoisobutanoate  (cytosol)
   Genes: fig|266.10.peg.298 or fig|266.10.peg.3416

1456. D Glycerate NAD plus 2 oxidoreductase
   NAD + Glycerate <-> H plus + NADH + Hydroxypyruvate  (cytosol)
   Genes: fig|266.10.peg.1404 or fig|266.10.peg.1404 or fig|266.10.peg.1404

1457. dihydrofolate NADP plus oxidoreductase
   NADP + Dihydrofolate <-> H plus + NADPH + Folate  (cytosol)
   Genes: fig|266.10.peg.5090 or fig|266.10.peg.2171

1458. 4 methyl trans hex 2 enoyl ACP NAD plus oxidoreductase A specific
   H plus + NADH + 4 methyl trans hex 2 enoyl ACP -> NAD + 4 methyl hexanoyl ACP  (cytosol)
   Genes: fig|266.10.peg.3950 or fig|266.10.peg.813

1459. 4 methyl hexanoyl ACP malonyl acyl carrier protein C acyltransferase decarboxylating
   Malonyl acyl carrierprotein + 4 methyl hexanoyl ACP -> CO2 + ACP + 6 methyl 3 oxo octanoyl ACP  (cytosol)
   Genes: fig|266.10.peg.3747 and fig|266.10.peg.1486

1460. 6 methyl 3 oxo octanoyl ACP NADP plus oxidoreductase
   H plus + NADPH + 6 methyl 3 oxo octanoyl ACP -> NADP + 6 methyl 3 hydroxy octanoyl ACP  (cytosol)
   Genes: unknown gene

1461. 6 methyl 3 hydroxy octanoyl ACP hydro lyase
   6 methyl 3 hydroxy octanoyl ACP -> H2O + 6 methyl trans oct 2 enoyl ACP  (cytosol)
   Genes: unknown gene

1462. methionyl aminopeptidase
   H plus + H2O + met L ala L <-> L Methionine + L Alanine  (cytosol)
   Genes: fig|266.10.peg.1175 or fig|266.10.peg.5311 or fig|266.10.peg.3290 or fig|266.10.peg.3520 or fig|266.10.peg.858 or fig|266.10.peg.2137 or fig|266.10.peg.2468

1463. RXN0 6978c
   H2O + Ala His <-> L Alanine + L Histidine  (cytosol)
   Genes: fig|266.10.peg.1175 or fig|266.10.peg.5311 or fig|266.10.peg.3290 or fig|266.10.peg.858 or fig|266.10.peg.3520 or fig|266.10.peg.2137 or fig|266.10.peg.2468

1464. 6 Carboxyhexanoyl CoA L alanine C carboxyhexanoyltransferase decarboxylating
   H plus + L Alanine + Pimeloyl CoA -> CoA + CO2 + 8 Amino 7 oxononanoate  (cytosol)
   Genes: fig|266.10.peg.3760

1465. S Adenosyl L methionine 8 amino 7 oxononanoate aminotransferase
   S Adenosyl L methionine + 8 Amino 7 oxononanoate <-> 7 8 Diaminononanoate + S Adenosyl 4 methylthio 2 oxobutanoate  (cytosol)
   Genes: fig|266.10.peg.3762

1466. UDP N acetylmuramate L alanine ligase ADP forming
   ATP + L Alanine + UDP MurNAc -> H plus + ADP + Phosphate + UDP N acetylmuramoyl L alanine  (cytosol)
   Genes: unknown gene

1467. beta D Glucose 6 phosphate NADP plus 1 oxoreductase
   NADP + beta D Glucose 6 phosphate <-> H plus + NADPH + 6 phospho D glucono 1 5 lactone  (cytosol)
   Genes: fig|266.10.peg.1391

1468. 5 deoxy 5 fluorocytidine aminohydrolase
   H plus + H2O + 5 Deoxy 5 fluorocytidine <-> NH3 + Doxifluridine  (cytosol)
   Genes: fig|266.10.peg.4615 or fig|266.10.peg.2264 or fig|266.10.peg.3275 or fig|266.10.peg.102

1469. 8 methyl trans non 2 enoyl ACP NAD plus oxidoreductase A specific
   H plus + NADH + 8 methyl trans non 2 enoyl ACP -> NAD + 8 methyl nonanoyl ACP  (cytosol)
   Genes: fig|266.10.peg.813 or fig|266.10.peg.3950

1470. 8 methyl nonanoyl ACP malonyl acyl carrier protein C acyltransferase decarboxylating
   Malonyl acyl carrierprotein + 8 methyl nonanoyl ACP -> CO2 + ACP + 10 methyl 3 oxo undecanoyl ACP  (cytosol)
   Genes: fig|266.10.peg.1486 and fig|266.10.peg.3747

1471. Phosphatidylserine decarboxylase n C18 1
   2 H plus + phosphatidylserine dioctadec 11 enoyl <-> CO2 + phosphatidylethanolamine dioctadec 11 enoyl  (cytosol)
   Genes: fig|266.10.peg.4828

1472. Guanine aminohydrolase
   H plus + H2O + Guanine -> NH3 + XAN  (cytosol)
   Genes: fig|266.10.peg.3432 or fig|266.10.peg.1987 or fig|266.10.peg.3423 or fig|266.10.peg.4996

1473. xanthine NAD plus oxidoreductase
   H2O + NAD + XAN -> H plus + NADH + Urate  (cytosol)
   Genes: fig|266.10.peg.3425 and fig|266.10.peg.3426 and fig|266.10.peg.3426

1474. 2 Isopentenyl diphosphate ADP delta2 isopentenyltransferase
   ADP + DMAPP <-> PPi + H plus + Isopentenyl ADP  (cytosol)
   Genes: fig|266.10.peg.1197

1475. Uroporphyrinogen III carboxy lyase
   4 H plus + UroporphyrinogenIII <-> 4 CO2 + CoproporphyrinogenIII  (cytosol)
   Genes: fig|266.10.peg.3210

1476. R08096
   H2O + NAD + S Citronellal <-> 2 H plus + NADH + Citronellate  (cytosol)
   Genes: fig|266.10.peg.2539

1477. CDP glycerol polyglycerophosphate glycerophosphotransferase
   45 CDPglycerol + N Acetyl beta D mannosaminyl 1 4 N acetyl D glucosaminyldiphosphoundecaprenol <-> 45 H plus + 45 CMP + Prenol 45n teichoic acid  (cytosol)
   Genes: fig|266.10.peg.3397 and unknown gene

1478. Lysophospholipase L2 2 acylglycerophosphoethanolamine n C16 1
   H2O + 2 Acyl sn glycero 3 phosphoethanolamine hexadec 9 enoyl <-> H plus + Glycerophosphoethanolamine + hexadecenoate  (cytosol)
   Genes: fig|266.10.peg.1517

1479. 5 oxopent 3 ene 1 2 5 tricarboxylate carboxy lyase
   H plus + 5 Carboxy 2 oxohept 3 enedioate -> CO2 + 2 Hydroxyhepta 2 4 dienedioate  (cytosol)
   Genes: fig|266.10.peg.2970

1480. R04134
   2 Hydroxyhepta 2 4 dienedioate -> 2 Oxohept 3 enedioate  (cytosol)
   Genes: fig|266.10.peg.2970

1481. acyl CoA dehydrogenase dodecanoyl CoA
   H plus + NADH + 2E Dodecenoyl CoA -> NAD + Lauroyl CoA  (cytosol)
   Genes: fig|266.10.peg.3749

1482. Lauroyl CoA acetyl CoA C acyltransferase
   Acetyl CoA + Lauroyl CoA <-> CoA + 3 Oxotetradecanoyl CoA  (cytosol)
   Genes: fig|266.10.peg.4697 or fig|266.10.peg.3711 or fig|266.10.peg.1099 or fig|266.10.peg.3750

1483. allantoate amidinohydrolase decarboxylating
   2 H plus + H2O + Allantoate -> CO2 + NH3 + Ureidoglycine  (cytosol)
   Genes: fig|266.10.peg.4439

1484. Ureidoglycine aminohydrolase
   H2O + Ureidoglycine <-> NH3 + Ureidoglycolate  (cytosol)
   Genes: fig|266.10.peg.4439

1485. Hexanoyl acyl carrier protein malonyl CoA C acyltransferasedecarboxylating oxoacyl and enoyl reducing
   H plus + NADH + 2E Hexenoyl acp -> NAD + Hexanoyl ACP  (cytosol)
   Genes: fig|266.10.peg.3950 or fig|266.10.peg.813

1486. 3 aminopropanal NAD plus oxidoreductase
   2 H plus + NADH + beta Alanine <-> H2O + NAD + 3 Aminopropanal  (cytosol)
   Genes: fig|266.10.peg.2948 or fig|266.10.peg.3490 or fig|266.10.peg.3311 or fig|266.10.peg.3341 or fig|266.10.peg.5146 or fig|266.10.peg.1969 or fig|266.10.peg.4766 or fig|266.10.peg.4578 or fig|266.10.peg.1162 or fig|266.10.peg.1645 or fig|266.10.peg.157 or fig|266.10.peg.4902 or fig|266.10.peg.3106 or fig|266.10.peg.3242

1487. L Proline NAD plus 5 oxidoreductase
   NAD + L Proline <-> 2 H plus + NADH + 1 Pyrroline 5 carboxylate  (cytosol)
   Genes: fig|266.10.peg.4972 or fig|266.10.peg.4647 or fig|266.10.peg.382

1488. Lysophospholipase L1 2 acylglycerophosphotidate n C16 1 periplasm
   H2O + 1 hexadec 9 enoyl sn glycerol 3 phosphate <-> 2 H plus + hexadecenoate + Glycerol 3 phosphate  (cytosol)
   Genes: fig|266.10.peg.1517

1489. Ribitol NAD plus 2 oxidoreductase
   NAD + Ribitol <-> H plus + NADH + D Ribulose  (cytosol)
   Genes: fig|266.10.peg.4931 or fig|266.10.peg.4931

1490. 10 Formyltetrahydrofolate 5 phosphoribosylglycinamide formyltransferase
   10 Formyltetrahydrofolate + GAR <-> H plus + Tetrahydrofolate + N Formyl GAR  (cytosol)
   Genes: fig|266.10.peg.1998 or fig|266.10.peg.1998

1491. isoheptadecanoyl phosphatidylserine decarboxylase
   2 H plus + Diisoheptadecanoylphosphatidylserine <-> CO2 + Diisoheptadecanoylphosphatidylethanolamine  (cytosol)
   Genes: fig|266.10.peg.4828

1492. 3 Hydroxytetradecanoly acyl carrier protein UDP N acetyl glucosamine 3 O 3 hydroxytetradecanoyltransferase
   H plus + UDP N acetylglucosamine + HMA -> ACP + UDP 3 O beta hydroxymyristoyl N acetylglucosamine  (cytosol)
   Genes: fig|266.10.peg.1978

1493. 4 hydroxybenzoate carboxy lyase phenol forming
   H plus + 4 Hydroxybenzoate <-> CO2 + Phenol  (cytosol)
   Genes: fig|266.10.peg.4828

1494. adenosylcobyric acid R 1 aminopropan 2 ol ligase ADP forming
   ATP + Adenosylcobyric acid + 1 Aminopropan 2 ol <-> H plus + ADP + Phosphate + Adenosyl cobinamide  (cytosol)
   Genes: fig|266.10.peg.3208

1495. Deoxyadenosine aminohydrolase
   H plus + H2O + Deoxyadenosine -> NH3 + Deoxyinosine  (cytosol)
   Genes: fig|266.10.peg.4996

1496. Deoxyinosine orthophosphate ribosyltransferase
   Phosphate + Deoxyinosine <-> HYXN + deoxyribose 1 phosphate  (cytosol)
   Genes: fig|266.10.peg.1217

1497. Inosine ribohydrolase
   H2O + Inosine <-> HYXN + D Ribose  (cytosol)
   Genes: fig|266.10.peg.2076

1498. Adenosine ribohydrolase
   H2O + Adenosine <-> Adenine + D Ribose  (cytosol)
   Genes: fig|266.10.peg.2076 or fig|266.10.peg.1080

1499. Guanosine ribohydrolase
   H2O + Guanosine <-> D Ribose + Guanine  (cytosol)
   Genes: fig|266.10.peg.2076

1500. guanosine phosphate alpha D ribosyltransferase
   Phosphate + Guanosine <-> Ribose 1 phosphate + Guanine  (cytosol)
   Genes: fig|266.10.peg.1217

1501. GMP diphosphate 5 phospho alpha D ribosyltransferase
   PRPP + Guanine -> PPi + H plus + GMP  (cytosol)
   Genes: fig|266.10.peg.811

1502. R08557
   NAD + Choline <-> H plus + NADH + Betaine aldehyde  (cytosol)
   Genes: fig|266.10.peg.1451 or fig|266.10.peg.3258 or fig|266.10.peg.5147 or fig|266.10.peg.158 or fig|266.10.peg.3019 or fig|266.10.peg.2967

1503. catechol oxygen 1 2 oxidoreductase
   O2 + 3 Chlorocatechol <-> 2 H plus + 2 Chloro cis cis muconate  (cytosol)
   Genes: fig|266.10.peg.366

1504. L Idonate NAD oxidoreductase
   NAD + L Idonate <-> H plus + NADH + 5 Dehydrogluconate  (cytosol)
   Genes: fig|266.10.peg.684 or fig|266.10.peg.684

1505. ATP GMP phosphotransferase
   H plus + ATP + GMP <-> ADP + GDP  (cytosol)
   Genes: fig|266.10.peg.2007 or fig|266.10.peg.2007

1506. N acetyl L glutamate 5 semialdehyde NADP plus 5 oxidoreductase phosphrylating
   H plus + NADPH + n acetylglutamyl phosphate -> Phosphate + NADP + 2 Acetamido 5 oxopentanoate  (cytosol)
   Genes: fig|266.10.peg.3943

1507. ATP D arabinose 5 phosphotransferase
   ATP + D Arabinose <-> H plus + ADP + D Arabinose5 phosphate  (cytosol)
   Genes: fig|266.10.peg.3299 or fig|266.10.peg.2510

1508. hydrogen sulfide NADP plus oxidoreductase
   3 H2O + 3 NADP + H2S <-> 3 H plus + 3 NADPH + Sulfite  (cytosol)
   Genes: unknown gene and fig|266.10.peg.4201

1509. 3 4 dihydroxyphenylethyleneglycol NAD plus oxidoreductase
   NAD + 3 4 Dihydroxyphenylethyleneglycol <-> H plus + NADH + 3 4 Dihydroxymandelaldehyde  (cytosol)
   Genes: fig|266.10.peg.158 or fig|266.10.peg.5147 or fig|266.10.peg.3258 or fig|266.10.peg.2967 or fig|266.10.peg.3019

1510. R08190
   H2O + 11Z 14Z Icosadienoyl CoA <-> 2 H plus + CoA + Icosadienoic acid  (cytosol)
   Genes: fig|266.10.peg.2615

1511. urea 1 carboxylate amidohydrolase
   3 H plus + H2O + Allophanate -> 2 CO2 + 2 NH3  (cytosol)
   Genes: (fig|266.10.peg.3054 or fig|266.10.peg.4443) and (fig|266.10.peg.4442 or fig|266.10.peg.3054)

1512. 1 2 Carboxyphenylamino 1 deoxy D ribulose 5 phosphate carboxy lyasecyclizing
   H plus + 1 2 carboxyphenylamino 1 deoxyribulose 5 phosphate -> H2O + CO2 + Indoleglycerol phosphate  (cytosol)
   Genes: fig|266.10.peg.4343

1513. L serine hydro lyase adding 1 C indol 3 ylglycerol 3 phosphate L tryptophan and glyceraldehyde 3 phosphate forming
   L Serine + Indoleglycerol phosphate -> H2O + Glyceraldehyde3 phosphate + L Tryptophan  (cytosol)
   Genes: (fig|266.10.peg.3065 and fig|266.10.peg.3837) or fig|266.10.peg.3819

1514. Pyridoxal 5 phosphate synthase
   D Ribulose5 phosphate + Glyceraldehyde3 phosphate + L Glutamine -> H plus + Phosphate + 3 H2O + L Glutamate + Pyridoxal phosphate  (cytosol)
   Genes: unknown gene

1515. 3 Phosphoserine 2 oxoglutarate aminotransferase
   2 Oxoglutarate + phosphoserine <-> L Glutamate + 3 Phosphonooxypyruvate  (cytosol)
   Genes: fig|266.10.peg.766

1516. 7 8 dihydropteroate L glutamate ligase ADP forming
   Dihydropteroate + ATP + L Glutamate -> H plus + ADP + Phosphate + Dihydrofolate  (cytosol)
   Genes: fig|266.10.peg.1166 and fig|266.10.peg.1166

1517. Ferredoxin NADP plus oxidoreductase
   H plus + NADP + Reducedferredoxin <-> NADPH + Oxidizedferredoxin  (cytosol)
   Genes: fig|266.10.peg.4204

1518. isoheptadecanoyl phosphatidate cytidylyltransferase
   CTP + 1 2 diisoheptadecanoyl sn glycerol 3 phosphate <-> PPi + H plus + CDP 1 2 diisoheptadecanoylglycerol  (cytosol)
   Genes: fig|266.10.peg.2071 or fig|266.10.peg.3778

1519. trans Octodec 2 enoyl ACP NAD plus oxidoreductase A specific
   H plus + NADH + trans Octodec 2 enoyl ACP -> NAD + Octodecanoyl ACP  (cytosol)
   Genes: fig|266.10.peg.3950 or fig|266.10.peg.813

1520. FADH2 NAD plus oxidoreductase
   2 H plus + NADH + FAD <-> NAD + FADH2  (cytosol)
   Genes: fig|266.10.peg.267

1521. Lysophospholipase L1 2 acylglycerophosphoglycerol n C18 1 periplasm
   H2O + 1 Acyl sn glycero 3 phosphoglycerol octadec 11 enoyl <-> H plus + octadecenoate + Glycerophosphoglycerol  (cytosol)
   Genes: fig|266.10.peg.1517

1522. N R 4 Phosphopantothenoyl L cysteine carboxy lyase
   H plus + R 4 Phosphopantothenoyl L cysteine -> CO2 + Phosphopantetheine  (cytosol)
   Genes: fig|266.10.peg.2036 and fig|266.10.peg.2036

1523. ATP pantetheine 4 phosphate adenylyltransferase
   ATP + Phosphopantetheine <-> PPi + Dephospho CoA  (cytosol)
   Genes: fig|266.10.peg.3634

1524. ATP dephospho CoA 3 phosphotransferase
   ATP + Dephospho CoA -> H plus + ADP + CoA  (cytosol)
   Genes: fig|266.10.peg.2578

1525. Adenosine aminohydrolase
   H plus + H2O + Adenosine -> NH3 + Inosine  (cytosol)
   Genes: fig|266.10.peg.4996

1526. hydroxypyruvate carboxy lyase glycolaldehyde forming
   H plus + Hydroxypyruvate <-> CO2 + Glycolaldehyde  (cytosol)
   Genes: fig|266.10.peg.3255 or fig|266.10.peg.4897 or fig|266.10.peg.5013 or fig|266.10.peg.443 or fig|266.10.peg.4899 or fig|266.10.peg.5012

1527. 2 amino 4 hydroxy 6 D erythro 1 2 3 trihydroxypropyl 7 8 dihydropteridine glycolaldehyde lyase
   Dihydroneopterin <-> Glycolaldehyde + 6 hydroxymethyl dihydropterin  (cytosol)
   Genes: fig|266.10.peg.1198

1528. 2 amino 4 hydroxy 6 hydroxymethyl 7 8 dihydropteridine 4 aminobenzoate 2 amino 4 hydroxydihydropteridine 6 methenyltransferase
   ABEE + 6 hydroxymethyl dihydropterin <-> Dihydropteroate + H2O  (cytosol)
   Genes: fig|266.10.peg.1197 or fig|266.10.peg.5002

1529. Lysophospholipase L1 2 acylglycerophosphotidate n C14 0 periplasm
   H2O + 1 tetradecanoyl sn glycerol 3 phosphate <-> H plus + Glycerol 3 phosphate + Myristic acid  (cytosol)
   Genes: fig|266.10.peg.1517

1530. R04649
   CMP N acetylneuraminate + GM1 <-> H plus + CMP + GD1b  (cytosol)
   Genes: fig|266.10.peg.1348

1531. protoheme ferro lyase protoporphyrin forming
   Protoporphyrin + Fe2 plus <-> 2 H plus + Heme  (cytosol)
   Genes: fig|266.10.peg.2297

1532. ATP dTMP phosphotransferase
   H plus + ATP + dTMP <-> ADP + dTDP  (cytosol)
   Genes: fig|266.10.peg.4338

1533. ATP dTDP phosphotransferase
   ATP + dTDP <-> ADP + TTP  (cytosol)
   Genes: fig|266.10.peg.1603

1534. dTTP alpha D glucose 1 phosphate thymidylyltransferase
   Glucose 1 phosphate + TTP <-> PPi + dTDPglucose  (cytosol)
   Genes: fig|266.10.peg.4545

1535. dTDPglucose 4 6 hydro lyase
   dTDPglucose -> H2O + dTDP 4 oxo 6 deoxy D glucose  (cytosol)
   Genes: fig|266.10.peg.4543

1536. dTDP 4 dehydro 6 deoxy D glucose 3 5 epimerase
   dTDP 4 oxo 6 deoxy D glucose <-> dTDP 4 oxo L rhamnose  (cytosol)
   Genes: fig|266.10.peg.4542

1537. D myo Inositol 1 4 5 trisphosphate 5 phosphohydrolase
   H2O + Ins1 4 5P3 <-> H plus + Phosphate + Inositol 1 4 bisphosphate  (cytosol)
   Genes: fig|266.10.peg.1537

1538. CDP diacylglycerol synthetase n C14 0
   CTP + 1 2 ditetradecanoyl sn glycerol 3 phosphate <-> PPi + H plus + CDP 1 2 ditetradecanoylglycerol  (cytosol)
   Genes: fig|266.10.peg.2071 or fig|266.10.peg.3778

1539. D glucose 6 phosphate NADP plus 1 oxidoreductase
   NADP + D glucose 6 phosphate <-> H plus + NADPH + 6 phospho D glucono 1 5 lactone  (cytosol)
   Genes: fig|266.10.peg.1391

1540. Lysophospholipase L2 2 acylglycerophosphoglycerol n C16 1
   H2O + 2 Acyl sn glycero 3 phosphoglycerol hexadec 9 enoyl <-> H plus + hexadecenoate + Glycerophosphoglycerol  (cytosol)
   Genes: fig|266.10.peg.1517

1541. 5 methyl trans hex 2 enoyl ACP NAD plus oxidoreductase A specific
   H plus + NADH + 5 methyl trans hex 2 enoyl ACP -> NAD + 5 methyl hexanoyl ACP  (cytosol)
   Genes: fig|266.10.peg.813 or fig|266.10.peg.3950

1542. 5 methyl hexanoyl ACP malonyl acyl carrier protein C acyltransferase decarboxylating
   Malonyl acyl carrierprotein + 5 methyl hexanoyl ACP -> CO2 + ACP + 7 methyl 3 oxo octanoyl ACP  (cytosol)
   Genes: fig|266.10.peg.1486 and fig|266.10.peg.3747

1543. 7 methyl 3 oxo octanoyl ACP NADP plus oxidoreductase
   H plus + NADPH + 7 methyl 3 oxo octanoyl ACP -> NADP + 7 methyl 3 hydroxy octanoyl ACP  (cytosol)
   Genes: unknown gene

1544. 7 methyl 3 hydroxy octanoyl ACP hydro lyase
   7 methyl 3 hydroxy octanoyl ACP -> H2O + 7 methyl trans oct 2 enoyl ACP  (cytosol)
   Genes: unknown gene

1545. 3 Hydroxy 2 methylpropanoyl CoA hydrolase
   H2O + 3 Hydroxyisobutyryl CoA <-> 2 H plus + CoA + 3 Hydroxyisobutyrate  (cytosol)
   Genes: fig|266.10.peg.3639

1546. 5 6 7 8 tetrahydrofolate NADP plus oxidoreductase
   NADP + Tetrahydrofolate <-> H plus + NADPH + Dihydrofolate  (cytosol)
   Genes: fig|266.10.peg.5090 or fig|266.10.peg.2171

1547. R05622
   H plus + NADPH + O2 + Benzoate -> NADP + cis 1 2 dihydroxybenzoate  (cytosol)
   Genes: fig|266.10.peg.368 or fig|266.10.peg.367

1548. NADPH oxidized thioredoxin oxidoreductase
   H plus + NADPH + trdox <-> NADP + trdrd  (cytosol)
   Genes: fig|266.10.peg.5313 or fig|266.10.peg.1816 or fig|266.10.peg.4983 or fig|266.10.peg.1815 or fig|266.10.peg.1911

1549. 2 Deoxyguanosine 5 triphosphate oxydized thioredoxin 2 oxidoreductase
   GTP + trdrd -> H2O + trdox + dGTP  (cytosol)
   Genes: fig|266.10.peg.5175

1550. O acetyl L homoserine acetate lyase L homocysteine forming
   trdrd + H2S2O3 + O Acetyl L homoserine -> H plus + trdox + Homocysteine + Acetate + Sulfite  (cytosol)
   Genes: fig|266.10.peg.2241 or fig|266.10.peg.1414

1551. 2 Hydroxybutyrate NAD plus oxidoreductase
   NAD + 2 Hydroxybutyrate <-> H plus + NADH + 2 Oxobutyrate  (cytosol)
   Genes: fig|266.10.peg.4847 or fig|266.10.peg.1044 or fig|266.10.peg.702 or fig|266.10.peg.685

1552. 9 methyl 3 oxo decanoyl ACP NADP plus oxidoreductase
   H plus + NADPH + 9 methyl 3 oxo decanoyl ACP -> NADP + 9 methyl 3 hydroxy decanoyl ACP  (cytosol)
   Genes: unknown gene

1553. 9 methyl 3 hydroxy decanoyl ACP hydro lyase
   9 methyl 3 hydroxy decanoyl ACP -> H2O + 9 methyl trans dec 2 enoyl ACP  (cytosol)
   Genes: unknown gene

1554. 15 methyl 3 oxo hexa decanoyl ACP NADP plus oxidoreductase
   H plus + NADPH + 15 methyl 3 oxo hexa decanoyl ACP -> NADP + 15 methyl 3 hydroxy hexa decanoyl ACP  (cytosol)
   Genes: unknown gene

1555. 15 methyl 3 hydroxy hexa decanoyl ACP hydro lyase
   15 methyl 3 hydroxy hexa decanoyl ACP -> H2O + 15 methyl trans hexa dec 2 enoyl ACP  (cytosol)
   Genes: unknown gene

1556. RXN0 5118c
   3 H plus + kdo2 lipid a + ADP L glycero D manno heptose -> ADP + heptosyl kdo2 lipidA  (cytosol)
   Genes: unknown gene

1557. RXN0 5061c
   ADP L glycero D manno heptose + heptosyl kdo2 lipidA -> ADP + heptosyl heptosyl kdo2 lipidA  (cytosol)
   Genes: unknown gene

1558. LPS heptose kinase I LPS core synthesis
   ATP + heptosyl heptosyl kdo2 lipidA -> 4 H plus + ADP + phospho heptosyl heptosyl kdo2 lipidA  (cytosol)
   Genes: unknown gene

1559. 2C methyl D erythritol 2 4 cyclodiphosphate dehydratase
   H plus + NADH + 2 C methyl D erythritol2 4 cyclodiphosphate -> H2O + NAD + 1 Hydroxy 2 methyl 2 butenyl 4 diphosphate  (cytosol)
   Genes: unknown gene

1560. 2 Octaprenyl 3 methyl 6 methoxy 1 4 benzoquinone NADPH2 oxygen oxidoreductase
   H plus + NADPH + O2 + 2 Octaprenyl 3 methyl 6 methoxy 1 4 benzoquinone -> H2O + NADP + 2 Octaprenyl 3 methyl 5 hydroxy 6 methoxy 1 4 benzoquinone  (cytosol)
   Genes: unknown gene

1561. 10 methyl 3 oxo dodecanoyl ACP NADP plus oxidoreductase
   H plus + NADPH + 10 methyl 3 oxo dodecanoyl ACP -> NADP + 10 methyl 3 hydroxy dodecanoyl ACP  (cytosol)
   Genes: unknown gene

1562. 10 methyl 3 hydroxy dodecanoyl ACP hydro lyase
   10 methyl 3 hydroxy dodecanoyl ACP -> H2O + 10 methyl trans dodec 2 enoyl ACP  (cytosol)
   Genes: unknown gene

1563. 4 methyl 3 oxo hexanoyl ACP NADP plus oxidoreductase
   H plus + NADPH + 4 methyl 3 oxo hexanoyl ACP -> NADP + 4 methyl 3 hydroxy hexanoyl ACP  (cytosol)
   Genes: unknown gene

1564. 4 methyl 3 hydroxy hexanoyl ACP hydro lyase
   4 methyl 3 hydroxy hexanoyl ACP -> H2O + 4 methyl trans hex 2 enoyl ACP  (cytosol)
   Genes: unknown gene

1565. 1 4 dihydroxy 2 naphthoate octaprenyltransferase
   PPi + H plus + NADH + CO2 + 2dmmq7 -> NAD + 1 4 Dihydroxy 2 naphthoate + all trans Heptaprenyl diphosphate  (cytosol)
   Genes: unknown gene

1566. 1 4 dihydroxy 2 naphthoate octaprenyltransferase
   1 4 Dihydroxy 2 naphthoate + Farnesylfarnesylgeraniol -> PPi + CO2 + 2 Demethylmenaquinol 8  (cytosol)
   Genes: unknown gene

1567. R05611
   Isopentenyldiphosphate + all trans Heptaprenyl diphosphate -> PPi + H plus + Farnesylfarnesylgeraniol  (cytosol)
   Genes: unknown gene

1568. rhamnosyltransferase I LPS core biosynthesis
   4 H plus + dTDP rhamnose + kdo phospho heptosyl phospho heptosyl heptosyl kdo2 lipidA -> dTDP + inner core oligosaccharide lipid A  (cytosol)
   Genes: unknown gene

1569. 2 3 Dihydroxy 3 methylbutanoate NADP plus oxidoreductase isomerizing
   H plus + NADPH + ALCTT -> NADP + 2 3 Dihydroxy isovalerate  (cytosol)
   Genes: unknown gene

1570. 2 3 Dihydroxy 3 methylbutanoate hydro lyase
   2 3 Dihydroxy isovalerate -> H2O + 3 Methyl 2 oxobutanoate  (cytosol)
   Genes: fig|266.10.peg.3776 or fig|266.10.peg.1170

1571. 5 10 Methylenetetrahydrofolate 3 methyl 2 oxobutanoate hydroxymethyltransferase
   H2O + 3 Methyl 2 oxobutanoate + 5 10 Methylenetetrahydrofolate <-> Tetrahydrofolate + 2 Dehydropantoate  (cytosol)
   Genes: fig|266.10.peg.3941 or fig|266.10.peg.2479

1572. 10 Formyltetrahydrofolate 5 phosphoribosyl 5 amino 4 imidazolecarboxamide formyltransferase
   10 Formyltetrahydrofolate + AICAR <-> Tetrahydrofolate + FAICAR  (cytosol)
   Genes: fig|266.10.peg.2479 and fig|266.10.peg.2479

1573. Tetrahydrofolate L glutamate gamma ligase ADP forming
   ATP + L Glutamate + Tetrahydrofolate -> H plus + ADP + Phosphate + THF L glutamate  (cytosol)
   Genes: fig|266.10.peg.1166 and fig|266.10.peg.1166

1574. 8 methyl 3 oxo decanoyl ACP NADP plus oxidoreductase
   H plus + NADPH + 8 methyl 3 oxo decanoyl ACP -> NADP + 8 methyl 3 hydroxy decanoyl ACP  (cytosol)
   Genes: unknown gene

1575. 8 methyl 3 hydroxy decanoyl ACP hydro lyase
   8 methyl 3 hydroxy decanoyl ACP -> H2O + 8 methyl trans dec 2 enoyl ACP  (cytosol)
   Genes: unknown gene

1576. Phospholipase A2 phosphatidate n C18 0 periplasm
   2 H plus + ocdca + 1 octadecanoyl sn glycerol 3 phosphate -> H2O + 1 2 dioctadecanoyl sn glycerol 3 phosphate  (cytosol)
   Genes: unknown gene

1577. 5 methyl 3 oxo hexanoyl ACP NADP plus oxidoreductase
   H plus + NADPH + 5 methyl 3 oxo hexanoyl ACP -> NADP + 5 methyl 3 hydroxy hexanoyl ACP  (cytosol)
   Genes: unknown gene

1578. 5 methyl 3 hydroxy hexanoyl ACP hydro lyase
   5 methyl 3 hydroxy hexanoyl ACP -> H2O + 5 methyl trans hex 2 enoyl ACP  (cytosol)
   Genes: unknown gene

1579. 14 methyl 3 oxo hexa decanoyl ACP NADP plus oxidoreductase
   H plus + NADPH + 14 methyl 3 oxo hexa decanoyl ACP -> NADP + 14 methyl 3 hydroxy hexa decanoyl ACP  (cytosol)
   Genes: unknown gene

1580. 14 methyl 3 hydroxy hexa decanoyl ACP hydro lyase
   14 methyl 3 hydroxy hexa decanoyl ACP -> H2O + 14 methyl trans hexa dec 2 enoyl ACP  (cytosol)
   Genes: unknown gene

1581. nitric-oxide:ferricytochrome-c oxidoreductase
   H plus + Nitrite + Cytochrome c2 plus -> H2O + NO + Cytochrome c3 plus  (cytosol)

1582. nitrous-oxide:ferricytochrome-c oxidoreductase
   2 NO + Cytochrome c2 plus <-> H2O + Cytochrome c3 plus  (cytosol)

1583. 2,3,4,5-tetrahydrodipicolinate:NAD+ 4-oxidoreductase
   H2O + NAD + tetrahydrodipicolinate <-> H plus + NADH + (2S,4S)-4-Hydroxy-2,3,4,5-tetrahydrodipicolinate  (cytosol)

1584. carboxyspermidine:NADP+ oxidoreductase
   H plus + NADPH + Putrescine + L Aspartate4 semialdehyde <-> H2O + NADP + Carboxyspermidine  (cytosol)

1585. carboxyspermidine carboxy-lyase (spermidine-forming)
   H plus + Carboxyspermidine -> CO2 + Spermidine  (cytosol)

1586. (S)-dihydroorotate:NAD+ oxidoreductase
   NAD + S Dihydroorotate <-> H plus + NADH + Orotate  (cytosol)

1587. ATP:ribose-1,5-bisphosphate phosphotransferase
   H plus + ATP + XMP <-> ADP + PRPP  (cytosol)

1588. 1 5 phospho D ribosyl ATP diphosphate phospho alpha D ribosyl transferase
   ATP + PRPP -> PPi + H plus + Phosphoribosyl ATP  (cytosol)
   Genes: unknown gene and fig|266.10.peg.1423

1589. (Mitochondrial) 3-oxoacyl-[acyl-carrier-protein] reductase
   H plus + NADPH + 3-Oxostearoyl-[acp] <-> NADP + 3-Hydroxystearoyl-[acp]  (cytosol)

1590. 3-hydroxyacyl-thioester dehydratase
   3-Hydroxystearoyl-[acp] <-> H2O + 2E Octadecenoyl acp  (cytosol)

1591. precorrin-3A,NADH:oxygen oxidoreductase (20-hydroxylating)
   2 H plus + NADH + O2 + Precorrin 3A -> H2O + Precorrin 3B  (cytosol)

1592. precorrin-6Y:NADP+ oxidoreductase
   NADP + Precorrin 6B <-> 2 H plus + NADPH + Precorrin 6A  (cytosol)

1593. Phosphoribosyl ATP pyrophosphohydrolase
   H2O + Phosphoribosyl ATP -> PPi + 2 H plus + Phosphoribosyl AMP  (cytosol)
   Genes: fig|266.10.peg.1459 and (fig|266.10.peg.1904 or fig|266.10.peg.1039)

1594. 1 5 phospho D ribosyl AMP 1 6 hydrolase
   H2O + Phosphoribosyl AMP <-> phosphoribosylformiminoaicar phosphate  (cytosol)
   Genes: ((fig|266.10.peg.1039 or fig|266.10.peg.1904) and fig|266.10.peg.1459) or fig|266.10.peg.4650

1595. Orotidine 5 phosphate diphosphate phospho alpha D ribosyl transferase
   PRPP + Orotate -> PPi + H plus + Orotidylic acid  (cytosol)
   Genes: fig|266.10.peg.3626 or fig|266.10.peg.2010

1596. AMP diphosphate phospho D ribosyltransferase
   Adenine + PRPP -> PPi + H plus + AMP  (cytosol)
   Genes: fig|266.10.peg.3219

1597. 5 phosphoribosylamine diphosphate phospho alpha D ribosyltransferase glutamate amidating
   H2O + PRPP + L Glutamine -> PPi + H plus + L Glutamate + 5 Phosphoribosylamine  (cytosol)
   Genes: fig|266.10.peg.2010 or fig|266.10.peg.4345

1598. O Phospho 4 hydroxy L threonine 2 oxoglutarate aminotransferase
   2 Oxoglutarate + 4 Phosphonooxy threonine <-> L Glutamate + 2 Oxo 3 hydroxy 4 phosphobutanoate  (cytosol)
   Genes: fig|266.10.peg.766

1599. N-succinyldiaminopimelate aminotransferase
   2 Oxoglutarate + N Succinyl L 2 6 diaminopimelate <-> L Glutamate + N Succinyl L 2 amino 6 oxopimelate  (cytosol)

1600. beta-alanine:2-oxoglutarate aminotransferase
   beta Alanine + 2 Oxoglutarate <-> L Glutamate + 3 Oxopropanoate  (cytosol)

1601. L-glutamine:D-fructose-6-phosphate isomerase (deaminating)
   D fructose 6 phosphate + L Glutamine <-> L Glutamate + D Glucosamine phosphate  (cytosol)

1602. D glucosamine 6 phosphate aminohydrolase ketol isomerizing
   H2O + D Glucosamine phosphate -> NH3 + D fructose 6 phosphate  (cytosol)
   Genes: fig|266.10.peg.2408

1603. D glucose 6 phosphate aldose ketose isomerase
   D glucose 6 phosphate <-> D fructose 6 phosphate  (cytosol)
   Genes: fig|266.10.peg.1393

1604. D Glucosamine 1 phosphate 1 6 phosphomutase
   D Glucosamine1 phosphate <-> D Glucosamine phosphate  (cytosol)
   Genes: fig|266.10.peg.1196

1605. Succinyl CoA 2 3 4 5 tetrahydropyridine 2 6 dicarboxylate N succinyltransferase
   CoA + N Succinyl L 2 amino 6 oxopimelate <-> H2O + Succinyl CoA + tetrahydrodipicolinate  (cytosol)
   Genes: fig|266.10.peg.2369 or fig|266.10.peg.2369

1606. Succinyl CoA L homoserine O succinyltransferase
   Succinyl CoA + L Homoserine -> CoA + O Succinyl L homoserine  (cytosol)
   Genes: fig|266.10.peg.3657

1607. O4 succinyl L homoserine hydrogen sulfide S 3 amino 3 carboxypropyltransferase
   H2S + O Succinyl L homoserine -> Succinate + Homocysteine  (cytosol)
   Genes: fig|266.10.peg.1414 or fig|266.10.peg.2241

1608. N Succinyl LL 2 6 diaminoheptanedioate amidohydrolase
   H2O + N Succinyl L 2 6 diaminopimelate <-> Succinate + LL 2 6 Diaminopimelate  (cytosol)
   Genes: fig|266.10.peg.3683

1609. LL 2 6 Diaminoheptanedioate 2 epimerase
   LL 2 6 Diaminopimelate <-> meso 2 6 Diaminopimelate  (cytosol)
   Genes: fig|266.10.peg.1352

1610. UDP N acetylmuramoyl L alanyl D glutamate L meso 2 6 diaminoheptanedioate gamma ligase ADP forming
   ATP + meso 2 6 Diaminopimelate + UDP N acetylmuramoyl L alanyl D glutamate -> H plus + ADP + Phosphate + UDP N acetylmuramoyl L alanyl D gamma glutamyl meso 2 6 diaminopimelate  (cytosol)
   Genes: unknown gene

1611. UDP N acetylmuramoyl L alanyl D glutamyl meso 2 6 diaminoheptanedioate D alanyl D alanine ligaseADP forming
   ATP + Ala + UDP N acetylmuramoyl L alanyl D gamma glutamyl meso 2 6 diaminopimelate -> H plus + ADP + Phosphate + UDP N acetylmuramoyl L alanyl D glutamyl 6 carboxy L lysyl D alanyl D alanine  (cytosol)
   Genes: unknown gene

1612. Trimethylaminoacetate L homosysteine S methyltransferase
   BET + Homocysteine -> L Methionine + Dimethylglycine  (cytosol)
   Genes: fig|266.10.peg.2026

1613. O Succinyl L homoserine succinate lyase deaminating 2 oxobutanoate forming
   H2O + O Succinyl L homoserine -> H plus + NH3 + Succinate + 2 Oxobutyrate  (cytosol)
   Genes: fig|266.10.peg.678

1614. 2R 3S 3 methylmalate NAD plus oxidoreductase
   NADH + CO2 + 2 Oxobutyrate <-> NAD + D erythro 3 Methylmalate  (cytosol)
   Genes: fig|266.10.peg.1306

1615. XMP pyrophosphate phosphoribosyltransferase
   XAN + PRPP -> PPi + H plus + XMP  (cytosol)
   Genes: fig|266.10.peg.811

1616. Xanthosine 5 phosphate phosphohydrolase
   H2O + XMP -> Phosphate + Xanthosine  (cytosol)
   Genes: fig|266.10.peg.3723

1617. Xanthosine orthophosphate ribosyltransferase
   Phosphate + Xanthosine <-> Ribose 1 phosphate + XAN  (cytosol)
   Genes: fig|266.10.peg.1217

1618. Adenosine phosphate alpha D ribosyltransferase
   Phosphate + Adenosine <-> Ribose 1 phosphate + Adenine  (cytosol)
   Genes: fig|266.10.peg.1217

1619. ATP 3 dephospho CoA 5 triphosphoribosyltransferase
   ATP + Dephospho CoA <-> Adenine + 2 5 triphosphoribosyl 3 dephospho CoA  (cytosol)
   Genes: fig|266.10.peg.4995

1620. N 5 Phospho D ribosylanthranilate pyrophosphate phosphoribosyl transferase
   Anthranilate + PRPP -> PPi + H plus + N 5 phosphoribosyl anthranilate  (cytosol)
   Genes: fig|266.10.peg.4345

1621. N 5 Phospho beta D ribosylanthranilate ketol isomerase
   N 5 phosphoribosyl anthranilate <-> 1 2 carboxyphenylamino 1 deoxyribulose 5 phosphate  (cytosol)
   Genes: fig|266.10.peg.3839

1622. Nicotinate D ribonucleotide diphosphate phosphoribosyltransferase
   PPi + Nicotinate ribonucleotide <-> PRPP + Niacin  (cytosol)
   Genes: fig|266.10.peg.807

1623. 5 fluorouridine monophosphate diphosphate phospho alpha D ribosyl transferase
   PRPP + 5 FU <-> PPi + 5 Fluorouridine monophosphate  (cytosol)
   Genes: fig|266.10.peg.2010

1624. IMP 1 2 hydrolase decyclizing
   H2O + IMP <-> FAICAR  (cytosol)
   Genes: fig|266.10.peg.2479 and fig|266.10.peg.2479

1625. all trans octaprenyl diphosphate 4 hydroxybenzoate 3 octaprenyltransferase
   4 Hydroxybenzoate + Farnesylfarnesylgeraniol -> PPi + H plus + 3 Octaprenyl 4 hydroxybenzoate  (cytosol)
   Genes: fig|266.10.peg.4171

1626. heptosyltransferase III LPS core synthesis
   ADP L glycero D manno heptose + phospho heptosyl heptosyl kdo2 lipidA -> ADP + heptosyl phospho heptosyl heptosyl kdo2 lipidA  (cytosol)
   Genes: unknown gene

1627. LPS heptose kinase II LPS core synthesis
   ATP + heptosyl phospho heptosyl heptosyl kdo2 lipidA -> H plus + ADP + phospho heptosyl phospho heptosyl heptosyl kdo2 lipidA  (cytosol)
   Genes: unknown gene

1628. 3 deoxy D manno octulosonic acid transferase III LPS core biosynthesis
   CMP KDO + phospho heptosyl phospho heptosyl heptosyl kdo2 lipidA -> H plus + CMP + kdo phospho heptosyl phospho heptosyl heptosyl kdo2 lipidA  (cytosol)
   Genes: unknown gene

1629. 2 Deoxyadenosine 5 diphosphate oxidized thioredoxin 2 oxidoreductase
   ADP + trdrd -> H2O + trdox + dADP  (cytosol)
   Genes: fig|266.10.peg.2155 and fig|266.10.peg.2154 and fig|266.10.peg.2156

1630. 2 Deoxyuridine 5 triphosphate oxydized thioredoxin 2 oxidoreductase
   trdrd + UTP -> H2O + trdox + dUTP  (cytosol)
   Genes: fig|266.10.peg.5175

1631. 2 Deoxyguanosine 5 diphosphate oxidized thioredoxin 2 oxidoreductase
   GDP + trdrd -> H2O + trdox + dGDP  (cytosol)
   Genes: fig|266.10.peg.2156 and fig|266.10.peg.2154 and fig|266.10.peg.2155

1632. hydrogen peroxide reductase thioredoxin
   H2O2 + trdrd -> 2 H2O + trdox  (cytosol)
   Genes: fig|266.10.peg.2557

1633. 2 Deoxyadenosine 5 triphosphate oxydized thioredoxin 2 oxidoreductase
   ATP + trdrd -> H2O + trdox + dATP  (cytosol)
   Genes: fig|266.10.peg.5175

1634. 2 Deoxyuridine 5 diphosphate oxidized thioredoxin 2 oxidoreductase
   UDP + trdrd -> H2O + trdox + dUDP  (cytosol)
   Genes: fig|266.10.peg.2156 and fig|266.10.peg.2154 and fig|266.10.peg.2155

1635. Glycerophosphodiester phosphodiesterase
   H2O + Glycerophosphoglycerol -> H plus + Glycerol 3 phosphate + Glycerol  (cytosol)
   Genes: fig|266.10.peg.2497 or fig|266.10.peg.4764

1636. isopentadecanoyl CDPdiacylglycerol sn glycerol 3 phosphate 3 phosphatidyltransferase
   Glycerol 3 phosphate + CDP 1 2 diisopentadecanoylglycerol <-> CMP + Diisopentadecanoylphosphatidylglycerophosphate  (cytosol)
   Genes: fig|266.10.peg.5122

1637. isopentadecanoyl Phosphatidylglycerophosphate phosphohydrolase
   H2O + Diisopentadecanoylphosphatidylglycerophosphate -> H plus + Phosphate + Diisopentadecanoylphosphatidylglycerol  (cytosol)
   Genes: fig|266.10.peg.2860

1638. sn glycerol 3 phosphate ubiquinone 8 oxidoreductase
   Ubiquinone 8 + Glycerol 3 phosphate -> Ubiquinol 8 + Glycerone phosphate  (cytosol)
   Genes: fig|266.10.peg.3547

1639. anteisopentadecanoyl CDPdiacylglycerol sn glycerol 3 phosphate 3 phosphatidyltransferase
   Glycerol 3 phosphate + CDP 1 2 dianteisopentadecanoylglycerol <-> CMP + Dianteisopentadecanoylphosphatidylglycerophosphate  (cytosol)
   Genes: fig|266.10.peg.5122

1640. anteisopentadecanoyl Phosphatidylglycerophosphate phosphohydrolase
   H2O + Dianteisopentadecanoylphosphatidylglycerophosphate -> H plus + Phosphate + Dianteisopentadecanoylphosphatidylglycerol  (cytosol)
   Genes: fig|266.10.peg.2860

1641. Phosphatidylglycerol synthase n C16 0
   Glycerol 3 phosphate + CDP 1 2 dihexadecanoylglycerol <-> CMP + Phosphatidylglycerophosphate dihexadecanoyl  (cytosol)
   Genes: fig|266.10.peg.5122

1642. phosphatidylglycerol phosphate phosphatase periplasm n C16 0
   H2O + Phosphatidylglycerophosphate dihexadecanoyl -> H plus + Phosphate + Phosphatidylglycerol dihexadecanoyl  (cytosol)
   Genes: fig|266.10.peg.2860

1643. Phosphatidylglycerol synthase n C18 1
   Glycerol 3 phosphate + CDP 1 2 dioctadec 11 enoylglycerol <-> CMP + Phosphatidylglycerophosphate dioctadec 11 enoyl  (cytosol)
   Genes: fig|266.10.peg.5122

1644. phosphatidylglycerol phosphate phosphatase periplasm n C18 1
   H2O + Phosphatidylglycerophosphate dioctadec 11 enoyl -> H plus + Phosphate + Phosphatidylglycerol dioctadec 11 enoyl  (cytosol)
   Genes: fig|266.10.peg.2860

1645. isohexadecanoyl CDPdiacylglycerol sn glycerol 3 phosphate 3 phosphatidyltransferase
   CDP 1 2 diisohexadecanoylglycerol + Glycerol 3 phosphate <-> CMP + Diisohexadecanoylphosphatidylglycerophosphate  (cytosol)
   Genes: fig|266.10.peg.5122